One subsystem of Lactobacillus kitasatonis DSM 16761 = JCM 1039 (Tjmoutinho/Lactobacillus), a genome-scale metabolic model of Lactobacillus kitasatonis DSM 16761 = JCM 1039: 6 reactions and 10 genes.
The model file names no subsystems; reactions are grouped by the subsystem or pathway that their identifiers have in BiGG, VMH, KEGG or MetaCyc, so a group may be only a fragment of its pathway.

- Pyruvate + D-methylmalonyl-CoA <=> Oxaloacetate + Propionyl-CoA in the cytosol. (S)-2-Methyl-3-oxopropanoyl-CoA:pyruvate carboxyltransferase (EC 2.1.3.1), encoded by 1423767_._3_._peg_._1212.
- Pyruvate + Malonyl-CoA <=> Acetyl-CoA + Oxaloacetate in the cytosol. Malonyl-CoA:pyruvate carboxytransferase (EC 2.1.3.1), encoded by 1423767_._3_._peg_._1212.
- Phosphate + Propionyl-CoA <=> CoA + Propionyl phosphate in the cytosol. propanoyl-CoA:phosphate propanoyltransferase (EC 2.3.1.-, 2.3.1.222, 2.3.1.8), encoded by 1423767_._3_._peg_._1791.
- ATP + Propionate <=> ADP + Propionyl phosphate in the cytosol. ATP:propanoate phosphotransferase (EC 2.7.2.1, 2.7.2.15), encoded by 1423767_._3_._peg_._1827 or 1423767_._3_._peg_._216 or 1423767_._3_._peg_._491 or 1423767_._3_._peg_._742.
- NADP + CoA + 3-Oxopropanoate <=> NADPH + H+ + Malonyl-CoA in the cytosol. 3-oxopropanoate:NADP+ oxidoreductase (CoA-malonylating) (EC 1.2.1.-, 1.2.1.18, 1.2.1.75), encoded by 1423767_._3_._peg_._1947.
- NAD + 2-Hydroxybutyrate <=> NADH + H+ + 2-Oxobutyrate in the cytosol. 2-Hydroxybutyrate:NAD+ oxidoreductase (EC 1.1.1.27), encoded by 1423767_._3_._peg_._173 or 1423767_._3_._peg_._517 or 1423767_._3_._peg_._957.

Subsystem: Propanoate metabolism